Methionine Metabolism in an organism or community that the file does not name
Subsystem of iHQW-TK (6) (AlCenme1/SM-GSMM-H.walsbyi), a genome-scale metabolic model of an organism or community that the file does not name. It holds 15 reactions and 14 genes.
The model file names no subsystems; reactions are grouped by the subsystem or pathway that their identifiers have in BiGG, VMH, KEGG or MetaCyc, so a group may be only a fragment of its pathway.

1. Homoserine O trans acetylase (HSERTA), EC 2.3.1.31
   Acetyl-CoA + L-Homoserine => O Acetyl L homoserine + CoA  (cytosol)
   Genes: WP_011572645.1 or WP_011572868.1

2. O acetylhomoserine  thiol  lyase (AHSERL2), EC 2.5.1.49
   O Acetyl L homoserine + Hydrogen sulfide => Acetate + H+ + L-Homocysteine  (cytosol)
   Genes: WP_011572645.1

3. Adenosylhomocysteinase (AHCi), EC 3.3.1.1
   S-Adenosyl-L-homocysteine + H2O <=> Adenosine + L-Homocysteine  (cytosol)
   Genes: WP_011572608.1

4. Methionine synthase (METS), EC 2.1.1.13
   5-Methyltetrahydrofolate + L-Homocysteine => H+ + L-Methionine + 5,6,7,8-Tetrahydrofolate  (cytosol)
   Genes: WP_011571495.1 or WP_011572099.1

5. Methionine adenosyltransferase (METAT), EC 2.5.1.6
   ATP + H2O + L-Methionine => S-Adenosyl-L-methionine + Phosphate + Diphosphate  (cytosol)
   Genes: WP_011571812.1

6. Cytosine 5 methyltransferase (CYTOM), EC 2.1.1.37
   S-Adenosyl-L-methionine + Cytosine <=> 5-Methylcytosine + S-Adenosyl-L-homocysteine + H+  (cytosol)

7. Methionine oxidation (spontaneous) (METOX1s)
   Hydrogen peroxide + L-Methionine => H2O + L-Methionine Sulfoxide  (cytosol)
   Genes: none (spontaneous)

8. L-methionine-S-oxide reductase (METSOXR1), EC 1.8.4.13, 1.8.4.14
   L-Methionine Sulfoxide + Reduced thioredoxin => H2O + L-Methionine + Oxidized thioredoxin  (cytosol)
   Genes: WP_011570909.1 or WP_011571119.1 or WP_011571200.1 or WP_011571571.1 or WP_011571741.1 or (WP_011570909.1 and WP_011571200.1) or (WP_011570909.1 and WP_011571571.1) or (WP_011571200.1 and WP_011571741.1)

9. Methionine oxidation 2 (spontaneous) (METOX2s)
   Hydrogen peroxide + L-Methionine => H2O + L-methionine-R-sulfoxide  (cytosol)
   Genes: none (spontaneous)

10. L-methionine-R-sulfoxide reductase (METSOXR2), EC 1.8.4.14
   L-methionine-R-sulfoxide + Reduced thioredoxin => H2O + L-Methionine + Oxidized thioredoxin  (cytosol)
   Genes: WP_011570909.1 or WP_011571200.1 or WP_011571201.1 or WP_011571571.1 or WP_011571741.1 or WP_011572136.1 or (WP_011570909.1 and WP_011571201.1) or (WP_011570909.1 and WP_011572136.1) or (WP_011571200.1 and WP_011571741.1)

11. MS_1
   L-Homocysteine + 5 Methyltetrahydropteroyltri L glutamate C25H36N8O12 <=> Tetrahydropteroyltri L glutamate C24H34N8O12 + L-Methionine  (cytosol)
   Genes: WP_011572011.1

12. 5 methyltetrahydropteroyltriglutamate homocysteine S methyltransferase (MHPGLUT), EC 2.1.1.14
   L-Homocysteine + 5 Methyltetrahydropteroyltri L glutamate C25H36N8O12 => Tetrahydropteroyltri L glutamate C24H34N8O12 + L-Methionine  (cytosol)
   Genes: WP_011571495.1 or WP_011572099.1

13. O-succinylhomoserine lyase (H2S) (SHSL2r), EC 2.5.1.-, 2.5.1.48
   Hydrogen sulfide + O-Succinyl-L-homoserine <=> H+ + L-Homocysteine + Succinate  (cytosol)
   Genes: WP_011572645.1

14. Cystathionine g lyase (CYSTGL), EC 4.4.1.1
   L-Cystathionine + H2O => 2-Oxobutanoate + L-Cysteine + Ammonium  (cytosol)

15. O-succinylhomoserine lyase (L-cysteine) (SHSL1), EC 2.5.1.48
   L-Cysteine + O-Succinyl-L-homoserine => L-Cystathionine + H+ + Succinate  (cytosol)
   Genes: WP_011572645.1

Genes: WP_011572608.1, WP_011572645.1, WP_011572868.1, WP_011571812.1, WP_011571495.1, WP_011572099.1, WP_011570909.1, WP_011571119.1, WP_011571200.1, WP_011571571.1, WP_011571741.1, WP_011571201.1, WP_011572136.1, WP_011572011.1